Lachnobacterium_bovis_NK4B19_[LacbovNK4B19_FD]-draft (thh32/MiMiC2): crotonyl-CoA/ethylmalonyl-CoA/hydroxybutyryl-CoA cycle (engineered)
Organism: Lachnobacterium bovis NK4B19
5 reactions.

- H+ + O2 + strcoa → H2O2 + (2E)-Octadecenoyl-CoA in the cytosol. acyl-CoA oxidase (octadecanoyl-CoA), peroxisomal (EC 1.3.3.6), no gene assigned.
- O2 + Palmitoyl-CoA → H2O2 + (2E)-Hexadecenoyl-CoA in the cytosol. acyl-CoA oxidase (hexadecanoyl-CoA), peroxisomal (EC 1.3.3.6), no gene assigned.
- O2 + Myristoyl-CoA → H2O2 + (2E)-Tetradecenoyl-CoA in the cytosol. acyl-CoA oxidase (EC 1.3.3.6), no gene assigned.
- O2 + Lauroyl-CoA → H2O2 + (2E)-Dodecenoyl-CoA in the cytosol. acyl-CoA oxidase (dodecanoyl-CoA), peroxisomal (EC 1.3.3.6), no gene assigned.
- O2 + Decanoyl-CoA → H2O2 + (2E)-Decenoyl-CoA in the cytosol. acyl-CoA oxidase (decanoyl-CoA), peroxisomal (EC 1.3.3.6), no gene assigned.